Limosilactobacillus_frumenti_MAG_01__testmultiplegenomes.RAST.fbamodel (TheMEMOLab/SalmonMicrobialGenomeAtlas_SMGA), a genome-scale metabolic model of Limosilactobacillus frumenti: subsystems with one or two reactions
The model file names no subsystems; reactions are grouped by the subsystem or pathway that their identifiers have in BiGG, VMH, KEGG or MetaCyc, so a group may be only a fragment of its pathway.

Benzoate degradation
- NADPH + H+ + Acetoacetyl-CoA → NADP + (S)-3-Hydroxybutyryl-CoA in the cytosol_0. (S)-3-Hydroxybutanoyl-CoA:NADP+ oxidoreductase (EC 1.1.1.157), encoded by Limosilactobacillus_frumenti_MAG_01__testmultiplegenomes.RAST.CDS.736 or Limosilactobacillus_frumenti_MAG_01__testmultiplegenomes.RAST.CDS.735.
- H+ + 4-Carboxymuconolactone → CO2 + 3-oxoadipate-enol-lactone in the cytosol_0. 4-Carboxymuconolactone carboxy-lyase (EC 4.1.1.44), encoded by Limosilactobacillus_frumenti_MAG_01__testmultiplegenomes.RAST.CDS.1014 or Limosilactobacillus_frumenti_MAG_01__testmultiplegenomes.RAST.CDS.1013.

(aminomethyl)phosphonate degradation
- H2O + PPi → 2 Phosphate + H+ in the cytosol_0. diphosphate phosphohydrolase (EC 3.6.1.1), encoded by Limosilactobacillus_frumenti_MAG_01__testmultiplegenomes.RAST.CDS.1503.

Taurine and hypotaurine metabolism
- ATP + Acetate ⇌ ADP + Acetylphosphate in the cytosol_0. ATP:acetate phosphotransferase (EC 2.7.2.1, 2.7.2.15), encoded by Limosilactobacillus_frumenti_MAG_01__testmultiplegenomes.RAST.CDS.346.
- Phosphate + Acetyl-CoA ⇌ CoA + Acetylphosphate in the cytosol_0. acetyl CoA phosphate acetyltransferase (EC 2.3.1.8), encoded by Limosilactobacillus_frumenti_MAG_01__testmultiplegenomes.RAST.CDS.423.

Fatty Acid Degradation
- 2 Acetyl-CoA → CoA + Acetoacetyl-CoA in the cytosol_0. Acetyl-CoA:acetyl-CoA C-acetyltransferase (EC 2.3.1.9), encoded by Limosilactobacillus_frumenti_MAG_01__testmultiplegenomes.RAST.CDS.526 or Limosilactobacillus_frumenti_MAG_01__testmultiplegenomes.RAST.CDS.526 or Limosilactobacillus_frumenti_MAG_01__testmultiplegenomes.RAST.CDS.434.
- NAD + (S)-3-Hydroxybutyryl-CoA ⇌ NADH + H+ + Acetoacetyl-CoA in the cytosol_0. (S)-3-Hydroxybutanoyl-CoA:NAD+ oxidoreductase (EC 1.1.1.211, 1.1.1.35), encoded by Limosilactobacillus_frumenti_MAG_01__testmultiplegenomes.RAST.CDS.735 or Limosilactobacillus_frumenti_MAG_01__testmultiplegenomes.RAST.CDS.736 or Limosilactobacillus_frumenti_MAG_01__testmultiplegenomes.RAST.CDS.328.

Glyoxylate and dicarboxylate metabolism
- NADPH + Glyoxalate + H+ → NADP + Glycolate in the cytosol_0. Glycolate:NADP+ oxidoreductase (EC 1.1.1.26, 1.1.1.79), encoded by Limosilactobacillus_frumenti_MAG_01__testmultiplegenomes.RAST.CDS.627 or Limosilactobacillus_frumenti_MAG_01__testmultiplegenomes.RAST.CDS.627.
- NADH + Glyoxalate + H+ → NAD + Glycolate in the cytosol_0. Glycolate:NAD+ oxidoreductase (EC 1.1.1.26, 1.1.1.29, 1.1.99.14), encoded by Limosilactobacillus_frumenti_MAG_01__testmultiplegenomes.RAST.CDS.627.

ATP biosynthesis
- ADP [cytosol_0] + Phosphate [cytosol_0] + 4 H+ [extracellular_0] ⇌ H2O [cytosol_0] + ATP [cytosol_0] + 3 H+ [cytosol_0]. F1 ATPase (EC 3.6.3.14, 7.1.2.2), encoded by Limosilactobacillus_frumenti_MAG_01__testmultiplegenomes.RAST.CDS.1143 or Limosilactobacillus_frumenti_MAG_01__testmultiplegenomes.RAST.CDS.1144 or (Limosilactobacillus_frumenti_MAG_01__testmultiplegenomes.RAST.CDS.1139 and Limosilactobacillus_frumenti_MAG_01__testmultiplegenomes.RAST.CDS.1142 and Limosilactobacillus_frumenti_MAG_01__testmultiplegenomes.RAST.CDS.1138 and Limosilactobacillus_frumenti_MAG_01__testmultiplegenomes.RAST.CDS.1141 and Limosilactobacillus_frumenti_MAG_01__testmultiplegenomes.RAST.CDS.1140) or Limosilactobacillus_frumenti_MAG_01__testmultiplegenomes.RAST.CDS.1145.

Carbon fixation in photosynthetic organisms
- Phosphate + D-fructose-6-phosphate ⇌ H2O + Acetylphosphate + D-Erythrose4-phosphate in the cytosol_0. D fructose 6 phosphate D erythrose 4 phosphate lyase adding phosphate acetyl phosphate forming (EC 4.1.2.22), encoded by Limosilactobacillus_frumenti_MAG_01__testmultiplegenomes.RAST.CDS.682 or Limosilactobacillus_frumenti_MAG_01__testmultiplegenomes.RAST.CDS.155 or Limosilactobacillus_frumenti_MAG_01__testmultiplegenomes.RAST.CDS.1239.

Citrate cycle (TCA cycle)
- L-Malate ⇌ H2O + Fumarate in the cytosol_0. S malate hydro lyase fumarate forming (EC 4.2.1.2), encoded by Limosilactobacillus_frumenti_MAG_01__testmultiplegenomes.RAST.CDS.619.

superpathway of methylglyoxal degradation
- D-Lactate + Ubiquinone-8 → Pyruvate + Ubiquinol-8 in the cytosol_0. D-lactate dehydrogenase (EC 1.1.-.-, 1.1.2.4, 1.1.5.-), encoded by Limosilactobacillus_frumenti_MAG_01__testmultiplegenomes.RAST.CDS.1113.

aerobic respiration I (cytochrome c)
- NADH + H+ + Ubiquinone-8 → NAD + Ubiquinol-8 in the cytosol_0. dihydronicotinamide adenine dinucleotide coenzyme Q reductase (EC 1.6.5.2, 1.6.5.3, 1.6.5.9), encoded by Limosilactobacillus_frumenti_MAG_01__testmultiplegenomes.RAST.CDS.1370.

Glycerolipid metabolism
- NAD + Glycerol ⇌ NADH + H+ + D-Glyceraldehyde in the cytosol_0. Glycerol:NAD+ oxidoreductase (EC 1.1.1.-, 1.1.1.1, 1.1.1.21), encoded by Limosilactobacillus_frumenti_MAG_01__testmultiplegenomes.RAST.CDS.741 or Limosilactobacillus_frumenti_MAG_01__testmultiplegenomes.RAST.CDS.813 or Limosilactobacillus_frumenti_MAG_01__testmultiplegenomes.RAST.CDS.757 or Limosilactobacillus_frumenti_MAG_01__testmultiplegenomes.RAST.CDS.617 or Limosilactobacillus_frumenti_MAG_01__testmultiplegenomes.RAST.CDS.886.
- NAD + 1,3-Propanediol ⇌ NADH + H+ + 3-Hydroxypropanal in the cytosol_0. propane-1,3-diol:NAD+ 1-oxidoreductase (EC 1.1.1.202), encoded by Limosilactobacillus_frumenti_MAG_01__testmultiplegenomes.RAST.CDS.758.

pentose phosphate pathway (oxidative branch) I
- NADP + D-glucose-6-phosphate → NADPH + H+ + 6-phospho-D-glucono-1-5-lactone in the cytosol_0. D glucose 6 phosphate NADP plus 1 oxidoreductase (EC 1.1.1.363, 1.1.1.49), encoded by Limosilactobacillus_frumenti_MAG_01__testmultiplegenomes.RAST.CDS.593.

Butanoate metabolism
- NAD + BDOH ⇌ NADH + H+ + (-)-acetoin in the cytosol_0. R Butane 2 3 diol NAD plus oxidoreductase (EC 1.1.1.4), encoded by Limosilactobacillus_frumenti_MAG_01__testmultiplegenomes.RAST.CDS.1474 or Limosilactobacillus_frumenti_MAG_01__testmultiplegenomes.RAST.CDS.1541.

Nitrogen metabolism
- 2 H+ + Carbamate → CO2 + NH3 in the cytosol_0. carbamate hydro-lyase (EC 3.5.1.110, 4.2.1.104), encoded by unknown gene.
- H2O + CO2 → H2CO3 + H+ in the cytosol_0. carbonate hydro lyase carbon dioxide forming (EC 4.2.1.1), encoded by unknown gene.

Valine, leucine and isoleucine degradation
- NAD + 2-methyl-3-hydroxy-butyryl-CoA ⇌ NADH + H+ + 2-Methylacetoacetyl-CoA in the cytosol_0. (2S,3S)-3-hydroxy-2-methylbutanoyl-CoA:NAD+ oxidoreductase (EC 1.1.1.178, 1.1.1.35), encoded by Limosilactobacillus_frumenti_MAG_01__testmultiplegenomes.RAST.CDS.735 or Limosilactobacillus_frumenti_MAG_01__testmultiplegenomes.RAST.CDS.736 or Limosilactobacillus_frumenti_MAG_01__testmultiplegenomes.RAST.CDS.328.
- Acetyl-CoA + Propionyl-CoA ⇌ CoA + 2-Methylacetoacetyl-CoA in the cytosol_0. acetyl CoA propanoyl CoA 2 C acetyltransferase (EC 2.3.1.16, 2.3.1.9), encoded by Limosilactobacillus_frumenti_MAG_01__testmultiplegenomes.RAST.CDS.526.

L-lysine biosynthesis I
- Pyruvate + L-Aspartate4-semialdehyde → 2 H2O + H+ + Dihydrodipicolinate in the cytosol_0. L Aspartate 4 semialdehyde hydro lyase adding pyruvate and cyclizing (EC 4.2.1.52), encoded by Limosilactobacillus_frumenti_MAG_01__testmultiplegenomes.RAST.CDS.100.

Synthesis and degradation of ketone bodies
- H2O + Acetyl-CoA + Acetoacetyl-CoA → CoA + H+ + HMG-CoA in the cytosol_0. acetyl CoA acetoacetyl CoA C acetyltransferase thioester hydrolysing carboxymethyl forming (EC 2.3.3.10, 4.1.3.5), encoded by Limosilactobacillus_frumenti_MAG_01__testmultiplegenomes.RAST.CDS.360.

Lipoic acid metabolism
- ATP + Lipoate → PPi + Lipoyl-AMP in the cytosol_0. ATP:lipoate adenylyltransferase (EC 2.7.7.63), encoded by Limosilactobacillus_frumenti_MAG_01__testmultiplegenomes.RAST.CDS.251 or Limosilactobacillus_frumenti_MAG_01__testmultiplegenomes.RAST.CDS.676 or Limosilactobacillus_frumenti_MAG_01__testmultiplegenomes.RAST.CDS.1426 or Limosilactobacillus_frumenti_MAG_01__testmultiplegenomes.RAST.CDS.833 or Limosilactobacillus_frumenti_MAG_01__testmultiplegenomes.RAST.CDS.1361 or Limosilactobacillus_frumenti_MAG_01__testmultiplegenomes.RAST.CDS.658.
- ATP + (R)-Lipoic acid → PPi + Lipoyl-AMP in the cytosol_0. ATP:lipoate adenylyltransferase (EC 2.7.7.63), encoded by Limosilactobacillus_frumenti_MAG_01__testmultiplegenomes.RAST.CDS.251 or Limosilactobacillus_frumenti_MAG_01__testmultiplegenomes.RAST.CDS.676 or Limosilactobacillus_frumenti_MAG_01__testmultiplegenomes.RAST.CDS.1426 or Limosilactobacillus_frumenti_MAG_01__testmultiplegenomes.RAST.CDS.833 or Limosilactobacillus_frumenti_MAG_01__testmultiplegenomes.RAST.CDS.1361 or Limosilactobacillus_frumenti_MAG_01__testmultiplegenomes.RAST.CDS.658.

Lysine degradation
- 2-Oxo-6-aminocaproate → H2O + H+ + delta1-Piperideine-2-carboxylate in the cytosol_0. 6-Amino-2-oxohexanoate cyclation, encoded by unknown gene.

rubber biosynthesis
- Isopentenyldiphosphate + Farnesyldiphosphate → PPi + H+ + trans,trans,cis-Geranylgeranyl diphosphate in the cytosol_0. Farnesyl diphosphate Isopentenyl diphosphate farnesyl cistransferase (EC 2.5.1.-), encoded by Limosilactobacillus_frumenti_MAG_01__testmultiplegenomes.RAST.CDS.371.

glycerol degradation V
- Phosphoenolpyruvate + Glycerone ⇌ Pyruvate + Glycerone-phosphate in the cytosol_0. Phosphoenolpyruvate:glycerone phosphotransferase (EC 2.7.1.121), encoded by Limosilactobacillus_frumenti_MAG_01__testmultiplegenomes.RAST.CDS.16.

heterolactic fermentation
- NAD + 6-Phospho-D-gluconate → NADH + CO2 + D-Ribulose5-phosphate in the cytosol_0. rxn11040 (EC 1.1.1.343, 1.1.1.44), encoded by Limosilactobacillus_frumenti_MAG_01__testmultiplegenomes.RAST.CDS.233 or Limosilactobacillus_frumenti_MAG_01__testmultiplegenomes.RAST.CDS.592.

D-Alanine metabolism
- L-Alanine ⇌ D-Alanine in the cytosol_0. alanine racemase (EC 5.1.1.1), encoded by Limosilactobacillus_frumenti_MAG_01__testmultiplegenomes.RAST.CDS.786 or Limosilactobacillus_frumenti_MAG_01__testmultiplegenomes.RAST.CDS.393.
- ATP + 2 D-Alanine → ADP + Phosphate + H+ + Ala-Ala in the cytosol_0. D-AlanineD-Alanine ligase (ADP-forming) (EC 6.3.2.4), encoded by Limosilactobacillus_frumenti_MAG_01__testmultiplegenomes.RAST.CDS.1262 or Limosilactobacillus_frumenti_MAG_01__testmultiplegenomes.RAST.CDS.1126.

Tyrosine metabolism
- 2,4-Dihydroxyhept-2-enedioate → H2O + 2-Oxohept-3-enedioate in the cytosol_0. rxn02883 (EC 4.2.1.-), encoded by Limosilactobacillus_frumenti_MAG_01__testmultiplegenomes.RAST.CDS.873 or Limosilactobacillus_frumenti_MAG_01__testmultiplegenomes.RAST.CDS.974.

Valine, leucine and isoleucine biosynthesis
- H+ + 2-isopropyl-3-oxosuccinate → CO2 + 4MOP in the cytosol_0. 2-Oxo-4-methyl-3-carboxypentanoate decarboxylation, encoded by unknown gene.

Tryptophan metabolism
- 2-Amino-3-carboxymuconate semialdehyde → H2O + Quinolinate in the cytosol_0. rxn02989, encoded by unknown gene.

Methane metabolism
- GSH + Formaldehyde ⇌ S-(Hydroxymethyl)glutathione in the cytosol_0. S-(hydroxymethyl)glutathione synthase (EC 4.4.1.22), encoded by unknown gene.

Sulfur metabolism
- 3-phosphoadenylylsulfate + trdrd → Adenosine 3-5-bisphosphate + H+ + Sulfite + trdox in the cytosol_0. adenosine 3 5 bisphosphate sulfite oxidized thioredoxin oxidoreductase 3 phosphoadenosine 5 phosphosulfate forming (EC 1.8.4.8), encoded by Limosilactobacillus_frumenti_MAG_01__testmultiplegenomes.RAST.CDS.1533 or Limosilactobacillus_frumenti_MAG_01__testmultiplegenomes.RAST.CDS.853.

9-decynoate biosynthesis
- ATP + Decanoate + ACP → PPi + AMP + H+ + Decanoyl-ACP in the cytosol_0. acyl-[acyl-carrier-protein] synthetase  (n-C10:0) (EC 6.2.1.20), encoded by Limosilactobacillus_frumenti_MAG_01__testmultiplegenomes.RAST.CDS.505 or Limosilactobacillus_frumenti_MAG_01__testmultiplegenomes.RAST.CDS.901.

thiamine diphosphate biosynthesis I (E. coli)
- 2 H+ + 4-Amino-2-methyl-5-diphosphomethylpyrimidine + (2R,5Z)-4-methyl-5-[2-(phosphonatooxy)ethylidene]-2,5-dihydro-1,3-thiazole-2-carboxylate → CO2 + PPi + Thiamine phosphate in the cytosol_0. thiamin phosphate synthase (EC 2.5.1.3), encoded by Limosilactobacillus_frumenti_MAG_01__testmultiplegenomes.RAST.CDS.1457.

L-lysine degradation VII
- H2O2 + 2-Oxo-6-aminocaproate → H2O + CO2 + 5-Aminopentanoate in the cytosol_0. RXN-8243, encoded by unknown gene.

pyruvate fermentation to acetate and lactate I
- NAD + CoA + Pyruvate → NADH + CO2 + Acetyl-CoA in the cytosol_0. pyruvate:NAD+ 2-oxidoreductase (CoA-acetylating) (EC 1.2.1.-, 1.2.1.M10, 1.2.4.1), encoded by Limosilactobacillus_frumenti_MAG_01__testmultiplegenomes.RAST.CDS.1430 or Limosilactobacillus_frumenti_MAG_01__testmultiplegenomes.RAST.CDS.1429 or Limosilactobacillus_frumenti_MAG_01__testmultiplegenomes.RAST.CDS.1427 or Limosilactobacillus_frumenti_MAG_01__testmultiplegenomes.RAST.CDS.1428.

iron reduction and absorption
- H+ + 2 Fe2+ + NAD ⇌ NADH + 2 fe3 in the cytosol_0. Fe2 plus NAD plus oxidoreductase (EC 1.16.1.7), encoded by unknown gene.

Lipid A-core biosynthesis (E. coli K-12)
- ADP-L-glycero-D-manno-heptose + kdo2-lipid a + 3 H+ → heptosyl-kdo2-lipidA + ADP in the cytosol_0. heptosyltransferase I (LPS core synthesis) (EC 2.4.-.-), encoded by unknown gene.
- heptosyl-kdo2-lipidA + ADP-L-glycero-D-manno-heptose → ADP + heptosyl-heptosyl-kdo2-lipidA in the cytosol_0. heptosyltransferase II (LPS core synthesis) (EC 2.-.-.-), encoded by unknown gene.

long-chain fatty acid activation
- Myristic acid + CoA + ATP → H+ + AMP + Myristoyl-CoA + PPi in the cytosol_0. acyl coenzyme A ligase (EC 6.2.1.3), encoded by unknown gene.